Cardiolipin Biosynthesis CL(a-15:0/23:0/23:0/25:0) (SMP0345068)

Organism: Mus musculus
Category: Metabolite Pathway / Metabolic

Summary
Cardiolipin (CL) is an important component of the inner mitochondrial membrane where it constitutes about 20% of the total lipid composition. It is essential for the optimal function of numerous enzymes that are involved in mitochondrial energy metabolism (Wikipedia). Cardiolipin biosynthesis occurs mainly in the mitochondria, but there also exists an alternative synthesis route for CDP-diacylglycerol that takes place in the endoplasmic reticulum. This second route may supplement this pathway. All membrane-localized enzymes are coloured dark green in the image. First, dihydroxyacetone phosphate (or glycerone phosphate) from glycolysis is used by the cytosolic enzyme glycerol-3-phosphate dehydrogenase [NAD(+)] to synthesize sn-glycerol 3-phosphate. Second, the mitochondrial outer membrane enzyme glycerol-3-phosphate acyltransferase esterifies an acyl-group to the sn-1 position of sn-glycerol 3-phosphate to form 1-acyl-sn-glycerol 3-phosphate (lysophosphatidic acid or LPA). Third, the enzyme 1-acyl-sn-glycerol-3-phosphate acyltransferase converts LPA into phosphatidic acid (PA or 1,2-diacyl-sn-glycerol 3-phosphate) by esterifying an acyl-group to the sn-2 position of the glycerol backbone. PA is then transferred to the inner mitochondrial membrane to continue cardiolipin synthesis. Fourth, magnesium-dependent phosphatidate cytidylyltransferase catalyzes the conversion of PA into CDP-diacylglycerol. Fifth, CDP-diacylglycerol--glycerol-3-phosphate 3-phosphatidyltransferase synthesizes phosphatidylglycerophosphate (PGP). Sixth, phosphatidylglycerophosphatase and protein-tyrosine phosphatase dephosphorylates PGP to form phosphatidylglycerol (PG). Last, cardiolipin synthase catalyzes the synthesis of cardiolipin by transferring a phosphatidyl group from a second CDP-diacylglycerol to PG. It requires a divalent metal cation cofactor.

References
PMID 3027100, PMID 3755721, PMID 3015943, PMID 1721057, PMID 16682971, PMID 16141072